Path2Models BMID000000140870: Lipoic acid metabolism
Organism: Yersinia pestis (strain D106004)
6 reactions and 3 genes.
The model assigns no subsystems; reactions are grouped by the KEGG pathway of their KEGG reaction, so a group may be only a fragment of its pathway. Arrows are two-way because the pipeline did not curate directions.

1. R07771 (MNXR60509_i), EC 2.7.7.63
   AMP + a [lipoyl-carrier protein] N6-lipoyl-L-lysine <-> lipoyl-AMP(1-) + apoprotein  (intracellular)
   Genes: YPD4_1438

2. ATP:lipoate adenylyltransferase (MNXR8719_i), EC 2.7.7.63
   H(+) + lipoate + ATP <-> diphosphate(3-) + lipoyl-AMP(1-)  (intracellular)
   Genes: YPD4_1438

3. lipoyl-[acp]:protein N6-lipoyltransferase (MNXR60508_i), EC 2.3.1.181
   holo-[acyl-carrier protein] + a [lipoyl-carrier protein] N6-lipoyl-L-lysine <-> Lipoyl-[acp] + apoprotein  (intracellular)
   Genes: YPD4_2421

4. octanoyl-[acp]:sulfur sulfurtransferase (MNXR60507_i), EC 2.8.1.8
   2 5'-deoxyadenosine + 2 L-methionine zwitterion + Lipoyl-[acp] <-> 2 S-adenosyl-L-methionine + 2 a sulfur acceptor + octanoyl-[acyl-carrier protein]  (intracellular)
   Genes: YPD4_2422

5. protein N6-(octanoyl)lysine:sulfur sulfurtransferase (MNXR60506_i), EC 2.8.1.8
   2 5'-deoxyadenosine + 2 L-methionine zwitterion + a [lipoyl-carrier protein] N6-lipoyl-L-lysine <-> 2 S-adenosyl-L-methionine + Protein N6-(octanoyl)lysine + 2 a sulfur acceptor  (intracellular)
   Genes: YPD4_2422

6. octanoyl-[acp]:protein N6-octanoyltransferase (MNXR48828_i), EC 2.3.1.181
   apoprotein + octanoyl-[acyl-carrier protein] <-> Protein N6-(octanoyl)lysine + holo-[acyl-carrier protein]  (intracellular)
   Genes: YPD4_2421

Genes: YPD4_2422, YPD4_2421, YPD4_1438